Naphthalene degradation - Pantoea sp. SO10
KEGG pathway pans00626
Organism: Pantoea sp. SO10 (Prokaryotes > Bacteria > Enterobacteria > Pantoea)
Projected from a reference pathway through KEGG orthologs, so not all of it need apply to this organism.
Class: Metabolism > Xenobiotics biodegradation and metabolism

[Reactions]
  1-Hydroxymethylnaphthalene => 1-Naphthaldehyde. 1-Hydroxymethylnaphthalene + NAD+ <=> 1-Naphthaldehyde + NADH + H+ (R06917, EC 1.1.1.1). Catalysed by S-(hydroxymethyl)glutathione dehydrogenase / alcohol dehydrogenase: FCN45_12880; acetaldehyde dehydrogenase / alcohol dehydrogenase: adhE (FCN45_10555); alcohol dehydrogenase, propanol-preferring: adhP (FCN45_04750).
  (2-Naphthyl)methanol => 2-Naphthaldehyde. (2-Naphthyl)methanol + NAD+ <=> 2-Naphthaldehyde + NADH + H+ (R06927, EC 1.1.1.1). Catalysed by S-(hydroxymethyl)glutathione dehydrogenase / alcohol dehydrogenase: FCN45_12880; acetaldehyde dehydrogenase / alcohol dehydrogenase: adhE; alcohol dehydrogenase, propanol-preferring: adhP.
